One subsystem of C_beijerinckii_791 (DriesClose/Validation-PaRMMoSaHN), a genome-scale metabolic model of an organism or community that the file does not name: 4 reactions and 3 genes.

reaction | equation | compartment | EC | gene rule | PMID
hydrogen-peroxide:hydrogen-peroxide oxidoreductase | 2 H2O2 -> 2 H2O + O2 | cytosol | 1.11.1.6, 1.11.1.21 | HFBJIN_24625 | -
methanol:hydrogen-peroxide oxidoreductase | H2O2 + Methanol -> 2 H2O + Formaldehyde | cytosol | 1.11.1.6, 1.11.1.21 | HFBJIN_24625 | -
Hydorogen-peroxide:hydrogen-peroxide oxidoreductase | 4 O2 + 2 3-Hydroxyanthranilate -> 2 H+ + 2 H2O2 + 2 O2- + Cinnavalininate | cytosol | 1.11.1.6, 1.11.1.21 | HFBJIN_24625 | -
Superoxide:superoxide oxidoreductase | 2 H+ + 2 O2- -> H2O2 + O2 | cytosol | 1.15.1.1 | HFBJIN_08145 or HFBJIN_09585 | -

Subsystem: superoxide radicals degradation